698954.3 (emmamglass/bacterialvaginosis_interactions): Glycerolipid metabolism
Organism: Gardnerella vaginalis 6420B
4 reactions and 6 genes.
The model file names no subsystems; reactions are grouped by the subsystem or pathway that their identifiers have in BiGG, VMH, KEGG or MetaCyc, so a group may be only a fragment of its pathway.
The model names genes by KEGG entries, such as gom:D7316_01316. These are probably homologs, not this organism's own genes.

1. Sn-Glycerol-3-Phosphate Phosphohydrolase, EC 3.1.3.21
   Glycerol-3-phosphate + H2O -> Glycerol + Phosphate  (cytosol)
   Genes: gom:D7316_01316 or gva:HMPREF0424_0678

2. Phosphatidylglycerol:Membrane-Derived-Oligosaccharide-D-Glucose Glycerophosphotransferase, EC 2.7.8.20
   Diglucosyl-diacylglycerol + Phosphatidylglycerol <-> Glycerophosphoglycoglycerolipid + 1,2-Diacyl-sn-glycerol  (cytosol)
   Genes: clj:CLJU_c08770

3. ATP:1,2-diacylglycerol 3-phosphotransferase, EC 2.7.1.107
   1,2-Diacyl-sn-glycerol + ATP <-> 1,2-diacyl-sn-glycerol 3-phosphate + ADP + H+  (cytosol)
   Genes: apr:Apre_0330 or bado:BBMN23_0398

4. UDPglucose:1,2-diacylglycerol 3-D-glucosyltransferase, EC 2.4.1.157, 2.4.1.336
   UDP-glucose + 1,2-Diacyl-sn-glycerol <-> Glcbeta1->3acyl2Gro + UDP  (cytosol)
   Genes: gva:HMPREF0424_1138